One subsystem of AGORA2 Escherichia coli ED1a, a genome-scale metabolic model of Escherichia coli ED1a, version 2.01: 34 reactions and 81 genes.

reaction | equation | compartment | EC | gene rule | PMID
S-(2-Hydroxyacyl)glutathione hydrolase | H2O + S-(2-Hydroxyacyl)glutathione <=> 2-Hydroxy carboxylate + Reduced glutathione | cytosol | - | WP_001327408.1 | -
Lactoylglutathione Lyase | Reduced glutathione + methylglyoxal => (R)-S-lactoylglutathionate(1-) | cytosol | 4.4.1.5 | ECED1_RS09375 or WP_001237802.1 | -
Hydroxyacylglutathione Hydrolase | H2O + (R)-S-lactoylglutathionate(1-) => Reduced glutathione + H+ + D-lactate | cytosol | 3.1.2.6 | (ECED1_RS01120 or WP_001052744.1) or WP_001327408.1 | -
D-Lactate dehydrogenase irreversible | 2 Ferricytochrome c + D-lactate => 2 Ferrocytochrome C + 2 H+ + Pyruvate | cytosol | 1.1.2.4, 1.1.2.5 | ECED1_RS07910 or ECED1_RS13060 or WP_000097407.1 | -
2-aceto-2-hydroxybutanoate synthase | 2-Oxobutanoate + H+ + Pyruvate => (S)-2-Aceto-2-hydroxybutanoate + CO2 | cytosol | 2.2.1.6 | WP_000751618.1 or WP_001315617.1 or WP_000168496.1 | -
4-hydroxy-2-oxohexanoate pyruvate-lyase (propanal-forming) | Propanal + Pyruvate <=> 4-Hydroxy-2-oxohexanoate | cytosol | - | WP_001013498.1 or ECED1_RS01895 | -
D-Lactate Dehydrogenase | D-lactate + NAD+ <=> H+ + NADH + Pyruvate | cytosol | 1.1.1.28 | (ECED1_RS07910 or ECED1_RS13060 or WP_000097407.1) or (WP_000097407.1 or ECED1_RS13060 or ECED1_RS07910) | -
pyruvate formate lyase | CoA + Pyruvate => Acetyl-CoA + Formate | cytosol | 2.3.1.54 | (ECED1_RS23480 or ECED1_RS03985 or ECED1_RS19070 or ECED1_RS17480) or (ECED1_RS17485 or ECED1_RS04685 or ECED1_RS03990 or ECED1_RS23485) | -
acetaldehyde dehydrogenase (acetylating) | Acetaldehyde + CoA + NAD+ <=> Acetyl-CoA + H+ + NADH | cytosol | 1.2.1.10 | ECED1_RS14670 or WP_000044322.1 or ECED1_RS07025 | -
Acetyl-CoA:carbon-dioxide ligase (ADP-forming) | Acetyl-CoA + Carboxybiotin-carboxyl-carrier protein => Holocarboxylase (biotin covalent bound to Lys residue of apoC) + Malonyl-CoA | cytosol | 6.4.1.2 | ECED1_RS14095 and ECED1_RS00980 | -
Pyruvate-flavodoxin oxidoreductase (EC 1.2.7.-) | Acetyl-CoA + CO2 + Reduced ferredoxin <=> CoA + Oxidized ferredoxin + H+ + Pyruvate | cytosol | 1.2.7.1 | ECED1_RS07895 | -
pyruvate oxidase | H2O + Pyruvate + Ubiquinone-8 => Acetate + CO2 + Ubiquinol-8 | cytosol | 1.2.2.2 | ECED1_RS04230 | -
acetate kinase | Acetate + ATP <=> Acetyl phosphate + ADP | cytosol | 2.7.2.1 | (ECED1_RS17450 or ECED1_RS19075 or WP_000095707.1 or ECED1_RS13995) or (ECED1_RS17450 or ECED1_RS19075) | -
acylphosphatase (2) | Acetyl phosphate + H2O => Acetate + H+ + phosphate | cytosol | 3.6.1.7 | ECED1_RS05005 | -
Pyrophosphate:acetate phosphotransferase | Acetate + Diphosphate => Acetyl phosphate + phosphate | cytosol | - | WP_000661656.1 or WP_000428627.1 or ECED1_RS22795 or ECED1_RS25705 or ECED1_RS02685 or WP_000240544.1 or WP_000855373.1 or ECED1_RS01755 or WP_000037984.1 | -
phosphotransacetylase | Acetyl-CoA + phosphate <=> Acetyl phosphate + CoA | cytosol | 2.3.1.8 | WP_000584521.1 or ECED1_RS14000 or WP_000086709.1 | -
pyruvate oxidase | H+ + O2 + phosphate + Pyruvate => Acetyl phosphate + CO2 + Hydrogen peroxide | cytosol | 1.2.3.3 | WP_000815387.1 | -
Formate-hydrogen lyase | Formate + H+ => CO2 + Hydrogen | cytosol | 1.2.1.2, 1.12.1.2 | - | -
D-lactate dehydrogenase | D-lactate + Ubiquinone-8 => Pyruvate + Ubiquinol-8 | cytosol | 1.1.2.4 | ECED1_RS07910 or ECED1_RS13060 or WP_000097407.1 | -
L-Citramalyl-CoA hydro-lyase | (3S)-citramalyl-CoA(5-) <=> H2O + itaconyl-CoA(5-) | cytosol | - | ECED1_RS22070 | -
aldehyde dehydrogenase (aminoacetaldehyde, nad[c]) | Aminoacetaldehyde + H2O + NAD+ <=> Glycine + 2 H+ + NADH | cytosol | 1.2.1.3 | WP_000115928.1 or WP_000153502.1 or WP_000183974.1 or WP_001075694.1 or WP_000997838.1 | -
(R)-Acetoin racemase | (R)-Acetoin <=> (S)-Acetoin | cytosol | - | ECED1_RS20385 or WP_000816280.1 | -
2-Oxogluterate synthase | CO2 + NADH + Succinyl-CoA => 2-Oxoglutarate + CoA + NAD+ | cytosol | 1.2.4.2, 1.8.1.4, 2.3.1.61 | ECED1_RS03490 or (ECED1_RS03495 or ECED1_RS24075) | -
alcohol dehydrogenase (glycerol) | D-Glyceraldehyde + H+ + NADH <=> Glycerol + NAD+ | cytosol | 1.1.1.1 | WP_001058819.1 or WP_000135343.1 or WP_000737366.1 or ECED1_RS01790 or ECED1_RS21530 or ECED1_RS07025 or ECED1_RS08260 or ECED1_RS25795 or WP_001442090.1 | -
Dihydroxyacetone phosphotransferase | glycerone + Phosphoenolpyruvate => Dihydroxyacetone phosphate + Pyruvate | cytosol | 2.7.1.121 | ECED1_RS06805 or ECED1_RS06805 or ECED1_RS06805 or ECED1_RS06810 or ECED1_RS06805 or ECED1_RS06815 | -
Methylglyoxal Synthase | Dihydroxyacetone phosphate => methylglyoxal + phosphate | cytosol | 4.2.3.3 | WP_001295939.1 or ECED1_RS04975 | -
Lactaldehyde Dehydrogenase | H2O + (S)-lactaldehyde + NAD+ => 2 H+ + L-lactate + NADH | cytosol | 1.2.1.22 | ECED1_RS21520 or ECED1_RS17420 or ECED1_RS07965 | -
S lactate acetaldehyde lyase formate forming | L-lactate => Acetaldehyde + Formate | cytosol | - | ECED1_RS26445 | -
L-Lactate dehydrogenase, irreversible | 2 Ferricytochrome c + L-lactate => 2 Ferrocytochrome C + 2 H+ + Pyruvate | cytosol | - | ECED1_RS21605 | -
L-Lactate dehydrogenase (ubiquinone) | L-lactate + Ubiquinone-8 => Pyruvate + Ubiquinol-8 | cytosol | 1.1.2.3 | ECED1_RS21605 | -
L-Lactate dehydrogenase (menaquinone) | L-lactate + Menaquinone 8 => Menaquinol 8 + Pyruvate | cytosol | 1.1.2.3 | ECED1_RS21605 | -
Lactaldehyde reductase (glycolaldehyde) | glycolaldehyde + H+ + NADH <=> 1,2-Ethanediol + NAD+ | cytosol | - | WP_016237482.1 or ECED1_RS16450 | -
Malic Enzyme (NADP) | L-malate + NADP+ => CO2 + NADPH + Pyruvate | cytosol | 1.1.1.40 | ECED1_RS14710 or WP_000342647.1 | -
phosphoenolpyruvate carboxylase | CO2 + H2O + Phosphoenolpyruvate => H+ + Oxaloacetate + phosphate | cytosol | 4.1.1.31 | ECED1_RS23505 or WP_001005564.1 | -

Subsystem: Pyruvate metabolism